Fatty acid biosynthesis in Anaeromyxobacter sp. (strain Fw109-5)
Subsystem of Path2Models BMID000000140446, a genome-scale metabolic model of Anaeromyxobacter sp. (strain Fw109-5). It holds 45 reactions and 21 genes.
The model assigns no subsystems; reactions are grouped by the KEGG pathway of their KEGG reaction, so a group may be only a fragment of its pathway. Arrows are two-way because the pipeline did not curate directions.

reaction | equation | compartment | EC | gene rule | PMID
MNXR1839_i: R07765 | H(+) + NADH(2-) + (2E)-Octadecenoyl-[acp] <-> Octadecanoyl-[acyl-carrier protein] + NAD(+) | intracellular | 1.3.1.93 | Anae109_3591 | -
MNXR59480_i: Acyl-[acyl-carrier-protein],hydrogen-donor:oxygen oxidoreductase | Oleoyl-[acyl-carrier protein] + 2 H2O + an oxidized electron acceptor <-> Octadecanoyl-[acyl-carrier protein] + AH2 + dioxygen | intracellular | 1.14.19.2 | Anae109_2085 | -
MNXR1835_i: Hexadecanoyl-[acyl-carrier protein]:malonyl-CoA C-acyltransferase(decarboxylating, oxoacyl- and enoyl-reducing) | H(+) + NADH(2-) + trans-Hexadec-2-enoyl-[acp] <-> NAD(+) + palmitoyl-[acyl-carrier protein] | intracellular | 1.3.1.9, 2.3.1.86 | Anae109_3591 | -
MNXR36453_i: R07762 | CO(2) + 3-Oxostearoyl-[acp] + holo-[acyl-carrier protein] <-> carboxyacetyl-[acyl-carrier protein] + palmitoyl-[acyl-carrier protein] | intracellular | 2.3.1.179, 2.3.1.199, 2.3.1.41 | Anae109_2735 | -
MNXR1836_i: Hexadecanoyl-[acyl-carrier protein:malonyl-CoA C-acyltransferase(decarboxylating, oxoacyl- and enoyl-reducing and thioester-hydrolysing) | H(+) + trans-Hexadec-2-enoyl-[acp] + NADPH <-> NADP(+) + palmitoyl-[acyl-carrier protein] | intracellular | 1.3.1.10, 2.3.1.85 | Anae109_3591 | -
MNXR192_i: R07763 | H(+) + 3-Oxostearoyl-[acp] + NADPH <-> 3-Hydroxyoctadecanoyl-[acp] + NADP(+) | intracellular | 1.1.1.100 | Anae109_2033 or Anae109_2552 or Anae109_2737 or Anae109_3255 or Anae109_3601 or Anae109_4404 | -
MNXR148_i: R07764 | H2O + (2E)-Octadecenoyl-[acp] <-> 3-Hydroxyoctadecanoyl-[acp] | intracellular | 4.2.1.134 | Anae109_1123 | -
MNXR190_i: (3R)-3-Hydroxypalmitoyl-[acyl-carrier-protein]:NADP+ oxidoreductase | H(+) + 3-oxopalmitoyl-[acyl-carrier protein] + NADPH <-> (3R)-3-Hydroxypalmitoyl-[acyl-carrier protein] + NADP(+) | intracellular | 1.1.1.100, 2.3.1.85, 2.3.1.86 | Anae109_2033 or Anae109_2552 or Anae109_2737 or Anae109_3255 or Anae109_3601 or Anae109_4404 | -
MNXR146_i: (3R)-3-Hydroxypalmitoyl-[acyl-carrier-protein] hydro-lyase | H2O + trans-Hexadec-2-enoyl-[acp] <-> (3R)-3-Hydroxypalmitoyl-[acyl-carrier protein] | intracellular | 2.3.1.85, 2.3.1.86, 4.2.1.59, 4.2.1.61 | Anae109_1123 | -
MNXR188_i: (3R)-3-Hydroxytetradecanoyl-[acyl-carrier-protein]:NADP+ oxidoreductase | H(+) + 3-Oxotetradecanoyl-[acp] + NADPH <-> (3R)-3-Hydroxytetradecanoyl-[acyl-carrier protein] + NADP(+) | intracellular | 1.1.1.100, 2.3.1.85, 2.3.1.86 | Anae109_2033 or Anae109_2552 or Anae109_2737 or Anae109_3255 or Anae109_3601 or Anae109_4404 | -
MNXR144_i: (3R)-3-Hydroxypalmitoyl-[acyl-carrier-protein] hydro-lyase | H2O + trans-Tetradec-2-enoyl-[acp] <-> (3R)-3-Hydroxytetradecanoyl-[acyl-carrier protein] | intracellular | 2.3.1.85, 2.3.1.86, 4.2.1.59, 4.2.1.61 | Anae109_1123 | -
MNXR186_i: (3R)-3-Hydroxydodecanoyl-[acyl-carrier-protein]:NADP+ oxidoreductase | H(+) + 3-Oxododecanoyl-[acp] + NADPH <-> (R)-3-Hydroxydodecanoyl-[acp] + NADP(+) | intracellular | 1.1.1.100, 2.3.1.85, 2.3.1.86 | Anae109_2033 or Anae109_2552 or Anae109_2737 or Anae109_3255 or Anae109_3601 or Anae109_4404 | -
MNXR142_i: (3R)-3-Hydroxybutanoyl-[acyl-carrier-protein] hydro-lyase | H2O + trans-Dodec-2-enoyl-[acp] <-> (R)-3-Hydroxydodecanoyl-[acp] | intracellular | 2.3.1.85, 2.3.1.86, 4.2.1.58, 4.2.1.59, 4.2.1.60, 4.2.1.61 | Anae109_1123 | -
MNXR185_i: (3R)-3-Hydroxydecanoyl-[acyl-carrier-protein]:NADP+ oxidoreductase | H(+) + 3-Oxodecanoyl-[acp] + NADPH <-> (3R)-3-Hydroxydecanoyl-[acyl-carrier protein] + NADP(+) | intracellular | 1.1.1.100, 2.3.1.85, 2.3.1.86 | Anae109_2033 or Anae109_2552 or Anae109_2737 or Anae109_3255 or Anae109_3601 or Anae109_4404 | -
MNXR141_i: (3R)-3-Hydroxybutanoyl-[acyl-carrier-protein] hydro-lyase | H2O + trans-Dec-2-enoyl-[acp] <-> (3R)-3-Hydroxydecanoyl-[acyl-carrier protein] | intracellular | 2.3.1.85, 2.3.1.86, 4.2.1.58, 4.2.1.59, 4.2.1.60, 4.2.1.61 | Anae109_1123 | -
MNXR196_i: (3R)-3-Hydroxyoctanoyl-[acyl-carrier-protein]:NADP+ oxidoreductase | H(+) + 3-Oxooctanoyl-[acp] + NADPH <-> (3R)-3-Hydroxyoctanoyl-[acyl-carrier protein] + NADP(+) | intracellular | 1.1.1.100, 2.3.1.85, 2.3.1.86 | Anae109_2033 or Anae109_2552 or Anae109_2737 or Anae109_3255 or Anae109_3601 or Anae109_4404 | -
MNXR152_i: (3R)-3-Hydroxybutanoyl-[acyl-carrier-protein] hydro-lyase | H2O + trans-Oct-2-enoyl-[acp] <-> (3R)-3-Hydroxyoctanoyl-[acyl-carrier protein] | intracellular | 2.3.1.85, 2.3.1.86, 4.2.1.58, 4.2.1.59, 4.2.1.61 | Anae109_1123 | -
MNXR195_i: (3R)-3-Hydroxyhexanoyl-[acyl-carrier-protein]:NADP+ oxidoreductase | H(+) + 3-Oxohexanoyl-[acp] + NADPH <-> (R)-3-Hydroxyhexanoyl-[acp] + NADP(+) | intracellular | 1.1.1.100, 2.3.1.85, 2.3.1.86 | Anae109_2033 or Anae109_2552 or Anae109_2737 or Anae109_3255 or Anae109_3601 or Anae109_4404 | -
MNXR151_i: (3R)-3-Hydroxybutanoyl-[acyl-carrier-protein] hydro-lyase | H2O + trans-Hex-2-enoyl-[acp] <-> (R)-3-Hydroxyhexanoyl-[acp] | intracellular | 2.3.1.85, 2.3.1.86, 4.2.1.58, 4.2.1.59 | Anae109_1123 | -
MNXR15709_i: (3R)-3-Hydroxybutanoyl-[acyl-carrier protein]:NADP+ oxidoreductase | H(+) + acetoacetyl-[acyl-carrier protein] + NADPH <-> NADP(+) + (3R)-3-Hydroxybutanoyl-[acyl-carrier protein] | intracellular | 1.1.1.100, 2.3.1.85, 2.3.1.86 | Anae109_2033 or Anae109_2552 or Anae109_2737 or Anae109_3255 or Anae109_3601 or Anae109_4404 | -
MNXR7646_i: (3R)-3-Hydroxybutanoyl-[acyl-carrier-protein] hydro-lyase | H2O + But-2-enoyl-[acyl-carrier protein] <-> (3R)-3-Hydroxybutanoyl-[acyl-carrier protein] | intracellular | 4.2.1.58, 4.2.1.59 | Anae109_1123 | -
MNXR1832_i: Tetradecanoyl-[acyl-carrier protein]:malonyl-CoA C-acyltransferase(decarboxylating, oxoacyl- and enoyl-reducing and thioester-hydrolysing) | H(+) + trans-Tetradec-2-enoyl-[acp] + NADPH <-> NADP(+) + myristoyl-[acyl-carrier protein] | intracellular | 1.3.1.10, 2.3.1.85 | Anae109_3591 | -
MNXR36129_i: Tetradecanoyl-[acyl-carrier protein]:malonyl-[acyl-carrier-protein] C-acyltransferase (decarboxylating) | CO(2) + 3-oxopalmitoyl-[acyl-carrier protein] + holo-[acyl-carrier protein] <-> carboxyacetyl-[acyl-carrier protein] + myristoyl-[acyl-carrier protein] | intracellular | 2.3.1.179, 2.3.1.180, 2.3.1.41, 2.3.1.85, 2.3.1.86 | Anae109_2735 | -
MNXR36022_i: Acyl-[acyl-carrier-protein]:malonyl-[acyl-carrier-protein] C-acyltransferase (decarboxylating) | acetyl-[acyl-carrier protein] + carboxyacetyl-[acyl-carrier protein] <-> acetoacetyl-[acyl-carrier protein] + CO(2) + holo-[acyl-carrier protein] | intracellular | 2.3.1.179, 2.3.1.180, 2.3.1.41, 2.3.1.85, 2.3.1.86 | Anae109_0005 or Anae109_2739 or Anae109_2735 | -
MNXR35617_i: acetyl-CoA:[acyl-carrier-protein] S-acetyltransferase | CoA + acetyl-[acyl-carrier protein] <-> acetyl-CoA(4-) + holo-[acyl-carrier protein] | intracellular | 2.3.1.179, 2.3.1.180, 2.3.1.38, 2.3.1.41, 2.3.1.85, 2.3.1.86 | Anae109_0005 or Anae109_2739 | -
MNXR54913_i: dodecanoyl-[acyl-carrier-protein]:malonyl-[acyl-carrier-protein] C-acyltransferase (decarboxylating) | CO(2) + 3-Oxotetradecanoyl-[acp] + holo-[acyl-carrier protein] <-> carboxyacetyl-[acyl-carrier protein] + a dodecanoyl-[acp] | intracellular | 2.3.1.179, 2.3.1.180, 2.3.1.41, 2.3.1.85, 2.3.1.86 | Anae109_2735 | -
MNXR55308_i: Dodecanoyl-[acyl-carrier protein]:malonyl-CoA C-acyltransferase(decarboxylating, oxoacyl- and enoyl-reducing) | H(+) + NADH(2-) + trans-Dodec-2-enoyl-[acp] <-> a dodecanoyl-[acp] + NAD(+) | intracellular | 1.3.1.9, 2.3.1.86 | Anae109_3591 | -
MNXR55309_i: Dodecanoyl-[acyl-carrier protein]: malonyl-CoA C-acyltransferase(decarboxylating, oxoacyl- and enoyl-reducing and thioester-hydrolysing) | H(+) + trans-Dodec-2-enoyl-[acp] + NADPH <-> NADP(+) + a dodecanoyl-[acp] | intracellular | 1.3.1.10, 2.3.1.85 | Anae109_3591 | -
MNXR36855_i: Dodecanoyl-[acyl-carrier-protein] hydrolase | H2O + a dodecanoyl-[acp] <-> H(+) + laurate + holo-[acyl-carrier protein] | intracellular | 3.1.2.14, 3.1.2.21 | - | -
MNXR36128_i: Decanoyl-[acyl-carrier protein]:malonyl-[acyl-carrier-protein] C-acyltransferase (decarboxylating) | CO(2) + 3-Oxododecanoyl-[acp] + holo-[acyl-carrier protein] <-> decanoyl-[acyl-carrier protein] + carboxyacetyl-[acyl-carrier protein] | intracellular | 2.3.1.179, 2.3.1.180, 2.3.1.41, 2.3.1.85, 2.3.1.86 | Anae109_2735 | -
MNXR1825_i: Decanoyl-[acyl-carrier protein]:malonyl-CoA C-acyltransferase(decarboxylating, oxoacyl- and enoyl-reducing) | H(+) + NADH(2-) + trans-Dec-2-enoyl-[acp] <-> decanoyl-[acyl-carrier protein] + NAD(+) | intracellular | 1.3.1.9, 2.3.1.86 | Anae109_3591 | -
MNXR1826_i: Decanoyl-[acyl-carrier protein]:malonyl-CoA C-acyltransferase(decarboxylating, oxoacyl- and enoyl-reducing and thioester-hydrolysing) | H(+) + trans-Dec-2-enoyl-[acp] + NADPH <-> decanoyl-[acyl-carrier protein] + NADP(+) | intracellular | 1.3.1.10, 2.3.1.85 | Anae109_3591 | -
MNXR1848_i: Octanoyl-[acyl-carrier protein]:malonyl-CoA C-acyltransferase(decarboxylating, oxoacyl- and enoyl-reducing and thioester-hydrolysing) | H(+) + trans-Oct-2-enoyl-[acp] + NADPH <-> NADP(+) + octanoyl-[acyl-carrier protein] | intracellular | 1.3.1.10, 2.3.1.85 | Anae109_3591 | -
MNXR1846_i: Hexanoyl-[acyl-carrier protein]:oxoacyl- and enoyl-reducing and thioester-hydrolysing) | H(+) + trans-Hex-2-enoyl-[acp] + NADPH <-> Hexanoyl-[acp] + NADP(+) | intracellular | 1.3.1.10, 2.3.1.85 | Anae109_3591 | -
MNXR36126_i: hexanoyl-[acyl-carrier protein]:malonyl-[acyl-carrier-protein] C-acyltransferase (decarboxylating) | CO(2) + 3-Oxooctanoyl-[acp] + holo-[acyl-carrier protein] <-> carboxyacetyl-[acyl-carrier protein] + Hexanoyl-[acp] | intracellular | 2.3.1.179, 2.3.1.180, 2.3.1.41, 2.3.1.85, 2.3.1.86 | Anae109_2735 | -
MNXR1845_i: Hexanoyl-[acyl-carrier protein]:malonyl-CoA C-acyltransferase(decarboxylating, oxoacyl- and enoyl-reducing) | H(+) + NADH(2-) + trans-Hex-2-enoyl-[acp] <-> Hexanoyl-[acp] + NAD(+) | intracellular | 1.3.1.9, 2.3.1.86 | Anae109_3591 | -
MNXR1831_i: Tetradecanoyl-[acyl-carrier protein]:malonyl-CoA C-acyltransferase(decarboxylating, oxoacyl- and enoyl-reducing) | H(+) + NADH(2-) + trans-Tetradec-2-enoyl-[acp] <-> myristoyl-[acyl-carrier protein] + NAD(+) | intracellular | 1.3.1.9, 2.3.1.86 | Anae109_3591 | -
MNXR1847_i: Octanoyl-[acyl-carrier protein]:malonyl-CoA C-acyltransferase(decarboxylating, oxoacyl- and enoyl-reducing) | H(+) + NADH(2-) + trans-Oct-2-enoyl-[acp] <-> NAD(+) + octanoyl-[acyl-carrier protein] | intracellular | 1.3.1.9, 2.3.1.86 | Anae109_3591 | -
MNXR1843_i: Butyryl-[acyl-carrier protein]:malonyl-CoA C-acyltransferase(decarboxylating, oxoacyl- and enoyl-reducing) | H(+) + NADH(2-) + But-2-enoyl-[acyl-carrier protein] <-> Butyryl-[acp] + NAD(+) | intracellular | 1.3.1.9, 2.3.1.86 | Anae109_3591 | -
MNXR36125_i: butyryl-[acyl-carrier protein]:malonyl-[acyl-carrier-protein] C-acyltransferase (decarboxylating) | CO(2) + 3-Oxohexanoyl-[acp] + holo-[acyl-carrier protein] <-> carboxyacetyl-[acyl-carrier protein] + Butyryl-[acp] | intracellular | 2.3.1.179, 2.3.1.180, 2.3.1.41, 2.3.1.85, 2.3.1.86 | Anae109_2735 | -
MNXR1844_i: Butyryl-[acyl-carrier protein]:malonyl-CoA C-acyltransferase(decarboxylating, oxoacyl- and enoyl-reducing and thioester-hydrolysing) | H(+) + But-2-enoyl-[acyl-carrier protein] + NADPH <-> Butyryl-[acp] + NADP(+) | intracellular | 1.3.1.10 | Anae109_3591 | -
MNXR36127_i: Octanoyl-[acyl-carrier protein]:malonyl-[acyl-carrier-protein] C-acyltransferase (decarboxylating) | CO(2) + 3-Oxodecanoyl-[acp] + holo-[acyl-carrier protein] <-> carboxyacetyl-[acyl-carrier protein] + octanoyl-[acyl-carrier protein] | intracellular | 2.3.1.179, 2.3.1.180, 2.3.1.41, 2.3.1.85, 2.3.1.86 | Anae109_2735 | -
MNXR35619_i: Malonyl-CoA:[acyl-carrier-protein] S-malonyltransferase | CoA + carboxyacetyl-[acyl-carrier protein] <-> malonyl-CoA(5-) + holo-[acyl-carrier protein] | intracellular | 2.3.1.0, 2.3.1.39, 2.3.1.85, 2.3.1.86 | Anae109_2738 | -
MNXR358_i: Acetyl-CoA:carbon-dioxide ligase (ADP-forming) | H(+) + malonyl-CoA(5-) + ADP + phosphate <-> acetyl-CoA(4-) + ATP + bicarbonate | intracellular | 6.4.1.2 | Anae109_0694 or Anae109_0695 or Anae109_2311 or Anae109_2511 | -
MNXR2003_i: Palmitate:CoA ligase (AMP-forming) | diphosphate(3-) + AMP + palmitoyl-CoA <-> palmitate + CoA + ATP | intracellular | 6.2.1.12, 6.2.1.3 | Anae109_0968 or Anae109_1212 or Anae109_1510 or Anae109_1529 | -